A KEGG organism pathway
Organism: Aneurinibacillus sp. Ricciae_BoGa-3 (Prokaryotes > Bacteria > Bacilli > Aneurinibacillus)
Projected from a reference pathway through KEGG orthologs, so not all of it need apply to this organism.
Only part of this genome's gene assignments is listed here.

Genes:
* trpE (PP175_09320): anthranilate synthase component I [K01657; EC 4.1.3.27]
* PP175_10220: long-chain-fatty-acid--CoA ligase [K01897; EC 6.2.1.3]
* PP175_13415: long-chain fatty acid--CoA ligase [K01897; EC 6.2.1.3]
* PP175_03265: branched-chain amino acid ABC transporter permease [K01998]
* PP175_10850: branched-chain amino acid ABC transporter permease [K01998]
* PP175_10840: ABC transporter substrate-binding protein [K01999]
* PP175_16145: ABC transporter permease subunit [K02053]
* PP175_24070: ABC transporter permease subunit [K02053]
* secA (PP175_23265): preprotein translocase subunit SecA [K03070; EC 7.4.2.8]
* secE (PP175_01070): preprotein translocase subunit SecE [K03073]
* secG (PP175_22880): preprotein translocase subunit SecG [K03075]
* secY (PP175_01720): preprotein translocase subunit SecY [K03076]
* ffh (PP175_16495): signal recognition particle subunit SRP54 [K03106; EC 3.6.5.4]
* ftsY (PP175_16505): fused signal recognition particle receptor [K03110]
* yajC (PP175_20130): preprotein translocase subunit YajC [K03210]
* yidC (PP175_25180): YidC/Oxa1 family membrane protein insertase [K03217]
* hfq (PP175_13130): host factor-I protein [K03666]
* spo0A (PP175_17190): two-component system, response regulator, stage 0 sporulation protein A [K07699]
* ribD (PP175_12300): diaminohydroxyphosphoribosylaminopyrimidine deaminase / 5-amino-6-(5-phosphoribosylamino)uracil reductase [K11752; EC 3.5.4.26, 1.1.1.193]
* secD (PP175_20105): SecD/SecF fusion protein [K12257]
* PP175_08655: ABC transporter ATP-binding protein [K15583]

The pathway described above: Quorum sensing - Aneurinibacillus sp. Ricciae_BoGa-3
KEGG pathway aneu02024
Class: Cellular Processes > Cellular community - prokaryotes
